Citrate cycle (TCA cycle) - Methanocaldococcus lauensis SG7
KEGG pathway mesg00020
Organism: Methanocaldococcus lauensis SG7 (Prokaryotes > Archaea > Methanobacteriota > Methanocaldococcus)
Projected from a reference pathway through KEGG orthologs, so not all of it need apply to this organism.
Class: Metabolism > Carbohydrate metabolism

The citrate cycle (TCA cycle, Krebs cycle) is an important aerobic pathway for the final steps of the oxidation of carbohydrates and fatty acids. The cycle starts with acetyl-CoA, the activated form of acetate, derived from glycolysis and pyruvate oxidation for carbohydrates and from beta oxidation of fatty acids. The two-carbon acetyl group in acetyl-CoA is transferred to the four-carbon compound of oxaloacetate to form the six-carbon compound of citrate. In a series of reactions two carbons in citrate are oxidized to CO2 and the reaction pathway supplies NADH for use in the oxidative phosphorylation and other metabolic processes. The pathway also supplies important precursor metabolites including 2-oxoglutarate. At the end of the cycle the remaining four-carbon part is transformed back to oxaloacetate. According to the genome sequence data, many organisms seem to lack genes for the full cycle, but contain genes for specific segments.

Citrate cycle, second carbon oxidation, 2-oxoglutarate => oxaloacetate (module M00011, partly present):
1) 2-Oxoglutarate + Enzyme N6-(lipoyl)lysine => [Dihydrolipoyllysine-residue succinyltransferase] S-succinyldihydrolipoyllysine. Reaction R00621 then R03316 or R01700. No gene is listed for this step.
2) [Dihydrolipoyllysine-residue succinyltransferase] S-succinyldihydrolipoyllysine <=> Succinyl-CoA + Enzyme N6-(dihydrolipoyl)lysine. Reaction R02570. No gene is listed for this step.
3) Enzyme N6-(dihydrolipoyl)lysine <=> Enzyme N6-(lipoyl)lysine. Enzyme N6-(dihydrolipoyl)lysine + NAD+ <=> Enzyme N6-(lipoyl)lysine + NADH + H+ (R07618, EC 1.8.1.4). Catalysed by dihydrolipoyl dehydrogenase: MLAUSG7_0733.
  Alternative to steps 1-2: 2-Oxoglutarate <=> Succinyl-CoA. 2 Reduced ferredoxin + Succinyl-CoA + CO2 + 2 H+ <=> 2 Oxidized ferredoxin + 2-Oxoglutarate + CoA (R01197, EC 1.2.7.11, 1.2.7.3). Catalysed by 2-oxoglutarate/2-oxoacid ferredoxin oxidoreductase subunit alpha: korA (MLAUSG7_1492); 2-oxoglutarate/2-oxoacid ferredoxin oxidoreductase subunit beta: korB (MLAUSG7_0672); 2-oxoglutarate ferredoxin oxidoreductase subunit delta: MLAUSG7_0147; 2-oxoglutarate ferredoxin oxidoreductase subunit gamma: korC (MLAUSG7_0671).
4) Succinyl-CoA <=> Succinate. ATP + Succinate + CoA <=> ADP + Orthophosphate + Succinyl-CoA (R00405, EC 6.2.1.5). Catalysed by succinyl-CoA synthetase alpha subunit: sucD (MLAUSG7_1288); succinyl-CoA synthetase beta subunit: sucC (MLAUSG7_0447).
5) Succinate <=> Fumarate. Reaction R02164. No gene is listed for this step.
6) Fumarate <=> (S)-Malate. (S)-Malate <=> Fumarate + H2O (R01082, EC 4.2.1.2). Catalysed by fumarate hydratase subunit alpha: MLAUSG7_1132; fumarate hydratase subunit beta: MLAUSG7_0285.
7) (S)-Malate <=> Oxaloacetate. (S)-Malate + NAD+ <=> Oxaloacetate + NADH + H+ (R00342, EC 1.1.1.37). Catalysed by malate dehydrogenase: mdh (MLAUSG7_0416).

Further reactions:
  Pyruvate <=> Acetyl-CoA. 2 Reduced ferredoxin + Acetyl-CoA + CO2 + 2 H+ <=> 2 Oxidized ferredoxin + Pyruvate + CoA (R01196, EC 1.2.7.1, 1.2.7.11). Catalysed by pyruvate ferredoxin oxidoreductase alpha subunit: porA (MLAUSG7_1630); pyruvate ferredoxin oxidoreductase beta subunit: porB (MLAUSG7_1631); pyruvate ferredoxin oxidoreductase delta subunit: porD (MLAUSG7_1629); pyruvate ferredoxin oxidoreductase gamma subunit: porC (MLAUSG7_1628); 2-oxoglutarate/2-oxoacid ferredoxin oxidoreductase subunit alpha: korA; 2-oxoglutarate/2-oxoacid ferredoxin oxidoreductase subunit beta: korB.
  Pyruvate => Oxaloacetate. ATP + Pyruvate + HCO3- <=> ADP + Orthophosphate + Oxaloacetate (R00344, EC 6.4.1.1). Catalysed by pyruvate carboxylase subunit A: accC (MLAUSG7_1159); pyruvate carboxylase subunit B: pycB (MLAUSG7_1160).

Compounds on the reference map, across all species:
Pyruvate; Acetyl-CoA; 2-Oxoglutarate; Oxaloacetate; Succinate; Thiamin diphosphate; Phosphoenolpyruvate; Succinyl-CoA; Fumarate; (S)-Malate; Citrate; Isocitrate; cis-Aconitate; 2-(alpha-Hydroxyethyl)thiamine diphosphate; Oxalosuccinate; 3-Carboxy-1-hydroxypropyl-ThPP; Enzyme N6-(lipoyl)lysine; Enzyme N6-(dihydrolipoyl)lysine; [Dihydrolipoyllysine-residue succinyltransferase] S-succinyldihydrolipoyllysine; [Dihydrolipoyllysine-residue acetyltransferase] S-acetyldihydrolipoyllysine

Modules complete in this genome:
  Pyruvate oxidation, pyruvate => acetyl-CoA (M00307)

Related pathways:
  Glycolysis / Gluconeogenesis; Ascorbate and aldarate metabolism; Fatty acid degradation; Oxidative phosphorylation; Arginine biosynthesis; Alanine, aspartate and glutamate metabolism; Valine, leucine and isoleucine degradation; Tyrosine metabolism; D-Amino acid metabolism; Glyoxylate and dicarboxylate metabolism
